Pentose and glucuronate interconversions in Carnobacterium maltaromaticum
Subsystem of Carnobacterium_maltaromaticum_A42_bc86_testmultiplegenomes (TheMEMOLab/SalmonMicrobialGenomeAtlas_SMGA), a genome-scale metabolic model of Carnobacterium maltaromaticum. It holds 5 reactions and 9 genes.

1. L-arabinitol:NADP oxidoreductase
   L-arabinitol + NADP+ <=> L-arabinose + H+ + NADPH  (cytosol)
   Genes: Carnobacterium_maltaromaticum_A42_bc86__testmultiplegenomes.RAST.CDS.4337 or Carnobacterium_maltaromaticum_A42_bc86__testmultiplegenomes.RAST.CDS.1425

2. 3-keto-L-gulonate 6-phosphate decarboxylase, EC 4.1.1.85
   3-keto-L-gulonate-6-phosphate + H+ => CO2 + L-Xylulose 5-phosphate  (cytosol)
   Genes: Carnobacterium_maltaromaticum_A42_bc86__testmultiplegenomes.RAST.CDS.1799 or Carnobacterium_maltaromaticum_A42_bc86__testmultiplegenomes.RAST.CDS.1800

3. L-ribulose-5-phosphate 3-epimerase
   L-Ribulose 5-phosphate <=> L-Xylulose 5-phosphate  (cytosol)
   Genes: Carnobacterium_maltaromaticum_A42_bc86__testmultiplegenomes.RAST.CDS.1801

4. L-ribulose-phosphate 4-epimerase, EC 5.1.3.4
   L-Ribulose 5-phosphate <=> D-xylulose 5-phosphate(2-)  (cytosol)
   Genes: Carnobacterium_maltaromaticum_A42_bc86__testmultiplegenomes.RAST.CDS.1803 or Carnobacterium_maltaromaticum_A42_bc86__testmultiplegenomes.RAST.CDS.1802

5. UDPglucoseNAD+ oxidoreductase
   H2O + 2 NAD+ + UDPglucose <=> 3 H+ + 2 NADH + UDP-D-glucuronate  (cytosol)
   Genes: Carnobacterium_maltaromaticum_A42_bc86__testmultiplegenomes.RAST.CDS.3789 or Carnobacterium_maltaromaticum_A42_bc86__testmultiplegenomes.RAST.CDS.3790